Metabolic pathways - Neisseria sicca (part 6 of 6)
KEGG pathway nsc01100
Organism: Neisseria sicca (Prokaryotes > Bacteria > Betaproteobacteria > Neisseria)
Derived from the reference map by orthology, which does not show that the pathway is active here.

Further reactions
dGDP <=> dGMP. ATP + dGMP <=> ADP + dGDP (R02090, EC 2.7.4.8). Catalysed by guanylate kinase: gmk.
dCDP <=> dCMP. ATP + dCMP <=> ADP + dCDP (R01665, EC 2.7.4.25). Catalysed by CMP/dCMP kinase: J7445_06185.
L-Alanine <=> D-Alanine (R00401, EC 5.1.1.1). Catalysed by alanine racemase: alr (J7445_06825).
L-Arginine <=> D-Arginine (R00567, EC 5.1.1.10). Catalysed by amino-acid racemase: J7445_04460.
Indole <=> L-Tryptophan. L-Serine + Indole <=> L-Tryptophan + H2O (R00674, EC 4.2.1.20). Catalysed by tryptophan synthase alpha chain: trpA; tryptophan synthase beta chain: trpB.
Pyridoxal phosphate <=> Pyridoxamine phosphate. Pyridoxamine phosphate + H2O + Oxygen <=> Pyridoxal phosphate + Ammonia + Hydrogen peroxide (R00277, EC 1.4.3.5). Catalysed by pyridoxamine 5'-phosphate oxidase: pdxH.
D-Gluconic acid <=> 6-Phospho-D-gluconate. ATP + D-Gluconic acid <=> ADP + 6-Phospho-D-gluconate (R01737, EC 2.7.1.12). Catalysed by gluconokinase: J7445_08890.
O-Phospho-L-serine <=> L-Cysteine. O-Phospho-L-serine + Hydrogen sulfide <=> L-Cysteine + Orthophosphate (R07274, EC 2.5.1.47). Catalysed by cysteine synthase: cysK.
dTTP <=> dTMP. dTTP + H2O <=> dTMP + Diphosphate (R11323, EC 3.6.1.-). Catalysed by nucleoside triphosphate pyrophosphatase: maf.
Thymidine <=> dTMP. dTMP + H2O <=> Thymidine + Orthophosphate (R01569, EC 3.1.3.5). Catalysed by 5'/3'-nucleotidase: surE.
7,8-Diaminononanoate <=> 8-Amino-7-(carboxyamino)nonanoate. 7,8-Diaminononanoate + CO2 <=> 8-Amino-7-(carboxyamino)nonanoate (R12933, EC 6.3.3.3). Catalysed by dethiobiotin synthetase: bioD.
Biotin <=> Biotinyl-5'-AMP. ATP + Biotin <=> Diphosphate + Biotinyl-5'-AMP (R01074, EC 6.3.4.15). Catalysed by biotin---[acetyl-CoA-carboxylase] ligase / type III pantothenate kinase: J7445_08670.
Biotinyl-5'-AMP <=> Holo-[carboxylase]. Biotinyl-5'-AMP + Apo-[carboxylase] <=> AMP + Holo-[carboxylase] (R05145, EC 6.3.4.15). Catalysed by biotin---[acetyl-CoA-carboxylase] ligase / type III pantothenate kinase: J7445_08670.
HCO3- <=> CO2. HCO3- + H+ <=> CO2 + H2O (R10092, EC 4.2.1.1). Catalysed by carbonic anhydrase: J7445_01500, J7445_10270; carbonic anhydrase: J7445_05125.
Maltose <=> D-Glucose. Maltose + Orthophosphate <=> D-Glucose + beta-D-Glucose 1-phosphate (R01555, EC 2.4.1.8). Catalysed by maltose phosphorylase: J7445_00750.
Tetrahydrobiopterin <=> 7,8-Dihydrobiopterin. Tetrahydrobiopterin + NADP+ <=> 7,8-Dihydrobiopterin + NADPH + H+ (R11765, EC 1.5.1.3). Catalysed by dihydrofolate reductase: J7445_10630.
Reduced FMN <=> Prenylated FMNH2. Dimethylallyl phosphate + Reduced FMN <=> Prenylated FMNH2 + Orthophosphate (R11225, EC 2.5.1.129). Catalysed by flavin prenyltransferase: J7445_07610.
S-(Hydroxymethyl)glutathione <=> S-Formylglutathione. S-(Hydroxymethyl)glutathione + NAD+ <=> S-Formylglutathione + NADH + H+ (R06983, EC 1.1.1.284). Catalysed by S-(hydroxymethyl)glutathione dehydrogenase / alcohol dehydrogenase: J7445_05530.
S-Formylglutathione <=> Formate. S-Formylglutathione + H2O <=> Formate + Glutathione (R00527, EC 3.1.2.12). Catalysed by S-formylglutathione hydrolase: fghA (J7445_02920), fghA (J7445_05535).
Molybdoenzyme molybdenum cofactor <=> Guanylyl molybdenum cofactor. Molybdoenzyme molybdenum cofactor + GTP <=> Guanylyl molybdenum cofactor + Diphosphate (R11581, EC 2.7.7.77). Catalysed by molybdenum cofactor guanylyltransferase: J7445_00370, J7445_05495.
Propanoate <=> Propanoyl phosphate. ATP + Propanoate <=> ADP + Propanoyl phosphate (R01353, EC 2.7.2.1). Catalysed by acetate kinase: J7445_06590, J7445_08605.
myo-Inositol 4-phosphate <=> myo-Inositol. myo-Inositol 4-phosphate + H2O <=> myo-Inositol + Orthophosphate (R01186, EC 3.1.3.25). Catalysed by myo-inositol-1(or 4)-monophosphatase: J7445_00090, J7445_06510.
4-Aminobutyraldehyde <=> 4-Aminobutanoate. 4-Aminobutyraldehyde + NADP+ + H2O <=> 4-Aminobutanoate + NADPH + H+ (R01986, EC 1.2.1.3). Catalysed by aldehyde dehydrogenase (NAD+): J7445_01110.
4-Aminobutyraldehyde <=> 4-Aminobutanoate. 4-Aminobutyraldehyde + NAD+ + H2O <=> 4-Aminobutanoate + NADH + H+ (R02549, EC 1.2.1.3). Catalysed by aldehyde dehydrogenase (NAD+): J7445_01110.
3,4-Dihydroxymandelaldehyde <=> 3,4-Dihydroxyphenylethyleneglycol. 3,4-Dihydroxyphenylethyleneglycol + NAD+ <=> 3,4-Dihydroxymandelaldehyde + NADH + H+ (R04880, EC 1.1.1.1). Catalysed by S-(hydroxymethyl)glutathione dehydrogenase / alcohol dehydrogenase: J7445_05530; acetaldehyde dehydrogenase / alcohol dehydrogenase: adhE; alcohol dehydrogenase, propanol-preferring: adhP.
L-Glutamate 5-semialdehyde <=> L-Glutamate. L-Glutamate 5-semialdehyde + NAD+ + H2O <=> L-Glutamate + NADH + H+ (R00245, EC 1.2.1.88). Catalysed by RHH-type transcriptional regulator, proline utilization regulon repressor / proline dehydrogenase / delta 1-pyrroline-5-carboxylate dehydrogenase: putA.
sn-Glycerol 3-phosphate <=> Glycerone phosphate. sn-Glycerol 3-phosphate + NAD+ <=> Glycerone phosphate + NADH + H+ (R00842, EC 1.1.1.94). Catalysed by glycerol-3-phosphate dehydrogenase (NAD(P)+): J7445_08535.
sn-Glycerol 3-phosphate <=> Glycerone phosphate. sn-Glycerol 3-phosphate + NADP+ <=> Glycerone phosphate + NADPH + H+ (R00844, EC 1.1.1.94). Catalysed by glycerol-3-phosphate dehydrogenase (NAD(P)+): J7445_08535.
sn-Glycerol 3-phosphate <=> 1-Acyl-sn-glycerol 3-phosphate. Acyl phosphate + sn-Glycerol 3-phosphate <=> 1-Acyl-sn-glycerol 3-phosphate + Orthophosphate (R12241, EC 2.3.1.275). Catalysed by acyl phosphate:glycerol-3-phosphate acyltransferase: plsY (J7445_07160).
1-Organyl-2-lyso-sn-glycero-3-phosphocholine <=> 1-Radyl-2-acyl-sn-glycero-3-phosphocholine. 1-Radyl-2-acyl-sn-glycero-3-phosphocholine + H2O <=> 1-Organyl-2-lyso-sn-glycero-3-phosphocholine + Carboxylate (R07387, EC 3.1.1.4). Catalysed by phospholipase A1/A2: J7445_08215.
1,2-Diacyl-sn-glycerol <=> Phosphatidate. ATP + 1,2-Diacyl-sn-glycerol <=> ADP + Phosphatidate (R02240, EC 2.7.1.107). Catalysed by diacylglycerol kinase (ATP): J7445_06610.
CDP-diacylglycerol <=> Phosphatidylglycerophosphate. CDP-diacylglycerol + sn-Glycerol 3-phosphate <=> CMP + Phosphatidylglycerophosphate (R01801, EC 2.7.8.5). Catalysed by CDP-diacylglycerol---glycerol-3-phosphate 3-phosphatidyltransferase: pgsA (J7445_05950).
Phosphatidylglycerophosphate <=> Phosphatidylglycerol. Phosphatidylglycerophosphate + H2O <=> Phosphatidylglycerol + Orthophosphate (R02029, EC 3.1.3.27). Catalysed by phosphatidylglycerophosphatase A: J7445_07990.
Cardiolipin <=> Phosphatidylglycerol. 2 Phosphatidylglycerol <=> Cardiolipin + Glycerol (R07390, EC 2.7.8.-). Catalysed by cardiolipin synthase A/B: cls (J7445_02430).
D-Glucose 6-phosphate <=> D-Glucose. ATP + D-Glucose <=> ADP + D-Glucose 6-phosphate (R00299, EC 2.7.1.2). Catalysed by glucokinase: J7445_00950.
D-Glucose 6-phosphate <=> D-Fructose 6-phosphate (R00771, EC 5.3.1.9). Catalysed by glucose-6-phosphate isomerase: pgi.
Glutathione <=> Cys-Gly. Glutathione + H2O <=> Cys-Gly + L-Glutamate (R00494, EC 3.4.19.13). Catalysed by gamma-glutamyltranspeptidase / glutathione hydrolase: ggt (J7445_10175).
Cys-Gly <=> Glycine + L-Cysteine. Cys-Gly + H2O <=> L-Cysteine + Glycine (R00899, EC 3.4.11.1, 3.4.11.2). Catalysed by leucyl aminopeptidase: J7445_05575; aminopeptidase N: pepN (J7445_00840).
Glutathione <=> (5-L-Glutamyl)-L-amino acid. Glutathione + L-Amino acid <=> Cys-Gly + (5-L-Glutamyl)-L-amino acid (R01262, EC 2.3.2.2). Catalysed by gamma-glutamyltranspeptidase / glutathione hydrolase: ggt.
Glutathione <=> R-S-Glutathione. RX + Glutathione <=> Halide + R-S-Glutathione (R03522, EC 2.5.1.18). Catalysed by glutathione S-transferase: J7445_06200, J7445_06380.
R-S-Glutathione <=> R-S-Cysteinylglycine. R-S-Glutathione + H2O <=> R-S-Cysteinylglycine + L-Glutamate (R03916, EC 2.3.2.2). Catalysed by gamma-glutamyltranspeptidase / glutathione hydrolase: ggt.
R-S-Cysteinylglycine <=> S-Substituted L-cysteine. R-S-Cysteinylglycine + H2O <=> S-Substituted L-cysteine + Glycine (R04951, EC 3.4.11.1, 3.4.11.2). Catalysed by leucyl aminopeptidase: J7445_05575; aminopeptidase N: pepN.
Glutathione disulfide <=> Glutathione. 2 Glutathione + ROOH <=> Glutathione disulfide + H2O + ROH (R12578, EC 1.11.1.27). Catalysed by glutathione-dependent peroxiredoxin: J7445_07440.
Nitroalkane <=> Nitrite. Ethylnitronate + Oxygen + Reduced FMN <=> Acetaldehyde + Nitrite + FMN + H2O (R00025, EC 1.13.12.16). Catalysed by nitronate monooxygenase: J7445_02340, J7445_10355.
Peptide <=> L-Proline. Peptide + H2O <=> L-Proline + Peptide (R00135, EC 3.4.11.5). Catalysed by proline iminopeptidase: pip (J7445_00030).
4-Hydroxy-2-oxoglutarate <=> Glyoxylate. 4-Hydroxy-2-oxoglutarate <=> Pyruvate + Glyoxylate (R00470, EC 4.1.3.42). Catalysed by 2-dehydro-3-deoxyphosphogluconate aldolase / (4S)-4-hydroxy-2-oxoglutarate aldolase: J7445_00970.
L-Asparagine <=> L-Aspartate. L-Asparagine + H2O <=> L-Aspartate + Ammonia (R00485, EC 3.5.1.1). Catalysed by L-asparaginase: J7445_08005.
ITP <=> IMP. ITP + H2O <=> IMP + Diphosphate (R00720, EC 3.6.1.66). Catalysed by XTP/dITP diphosphohydrolase: rdgB.
ITP <=> IDP. ATP + IDP <=> ADP + ITP (R00722, EC 2.7.4.6). Catalysed by nucleoside-diphosphate kinase: ndk.
Ethanol <=> Acetaldehyde. Ethanol + NAD+ <=> Acetaldehyde + NADH + H+ (R00754, EC 1.1.1.1). Catalysed by S-(hydroxymethyl)glutathione dehydrogenase / alcohol dehydrogenase: J7445_05530; acetaldehyde dehydrogenase / alcohol dehydrogenase: adhE; alcohol dehydrogenase, propanol-preferring: adhP.
D-Ribose <=> D-Ribose 5-phosphate. ATP + D-Ribose <=> ADP + D-Ribose 5-phosphate (R01051, EC 2.7.1.15). Catalysed by ribokinase: J7445_01165.
ADP-ribose <=> D-Ribose 5-phosphate. ADP-ribose + H2O <=> AMP + D-Ribose 5-phosphate (R01054, EC 3.6.1.13, 3.6.1.-). Catalysed by ADP-ribose diphosphatase: J7445_07150.
Butanal <=> Butanoyl-CoA. Butanal + CoA + NAD+ <=> Butanoyl-CoA + NADH + H+ (R01172, EC 1.2.1.10). Catalysed by acetaldehyde dehydrogenase / alcohol dehydrogenase: adhE.
O-Acetyl-L-homoserine <=> L-Homocysteine. O-Acetyl-L-homoserine + Hydrogen sulfide <=> L-Homocysteine + Acetate (R01287, EC 2.5.1.49). Catalysed by O-acetylhomoserine (thiol)-lyase: J7445_03460.
Acyl-[acyl-carrier protein] <=> trans-2,3-Dehydroacyl-[acyl-carrier protein]. Acyl-[acyl-carrier protein] + NADP+ <=> trans-2,3-Dehydroacyl-[acyl-carrier protein] + NADPH + H+ (R01404, EC 1.3.1.10). Catalysed by enoyl-[acyl-carrier protein] reductase I: fabI.
Deoxycytidine <=> dCMP. dCMP + H2O <=> Deoxycytidine + Orthophosphate (R01664, EC 3.1.3.5). Catalysed by 5'/3'-nucleotidase: surE.
Pyridoxal <=> Pyridoxamine. Pyridoxamine + H2O + Oxygen <=> Pyridoxal + Ammonia + Hydrogen peroxide (R01710, EC 1.4.3.5). Catalysed by pyridoxamine 5'-phosphate oxidase: pdxH.
Pyridoxal <=> Pyridoxine. Pyridoxine + Oxygen <=> Pyridoxal + Hydrogen peroxide (R01711, EC 1.4.3.5). Catalysed by pyridoxamine 5'-phosphate oxidase: pdxH.
(R)-S-Lactoylglutathione <=> (R)-Lactate. (R)-S-Lactoylglutathione + H2O <=> Glutathione + (R)-Lactate (R01736, EC 3.1.2.6). Catalysed by hydroxyacylglutathione hydrolase: gloB (J7445_06400), J7445_10580.
O-Acetyl-L-homoserine <=> L-Homoserine. Acetyl-CoA + L-Homoserine <=> CoA + O-Acetyl-L-homoserine (R01776, EC 2.3.1.31). Catalysed by homoserine O-acetyltransferase/O-succinyltransferase: J7445_03615.
O-Acetyl-L-homoserine <=> L-Homocysteine. O-Acetyl-L-homoserine + Thiosulfate + Thioredoxin + H+ <=> L-Homocysteine + Sulfite + Thioredoxin disulfide + Acetate (R02026). Catalysed by cystathionine gamma-synthase: J7445_03345; O-acetylhomoserine (thiol)-lyase: J7445_03460.
Imidazole-4-acetaldehyde <=> Imidazole-4-acetate. Imidazole-4-acetaldehyde + NAD+ + H2O <=> Imidazole-4-acetate + NADH + H+ (R04065, EC 1.2.1.3). Catalysed by aldehyde dehydrogenase (NAD+): J7445_01110.
(S)-Lactaldehyde <=> (S)-Lactate. (S)-Lactaldehyde + NAD+ + H2O <=> (S)-Lactate + NADH + H+ (R01446, EC 1.2.1.22). Catalysed by lactaldehyde dehydrogenase / glycolaldehyde dehydrogenase: aldA.
Arachidonate <=> Phosphatidylcholine. Phosphatidylcholine + H2O <=> 1-Acyl-sn-glycero-3-phosphocholine + Arachidonate (R01317, EC 3.1.1.4). Catalysed by phospholipase A1/A2: J7445_08215.
Nicotinamide-beta-riboside <=> Nicotinamide D-ribonucleotide. Nicotinamide D-ribonucleotide + H2O <=> Nicotinamide-beta-riboside + Orthophosphate (R02323, EC 3.1.3.5). Catalysed by 5'/3'-nucleotidase: surE.
Nicotinamide D-ribonucleotide <=> NAD+. ATP + Nicotinamide D-ribonucleotide <=> Diphosphate + NAD+ (R00137, EC 2.7.7.18). Catalysed by nicotinate-nucleotide adenylyltransferase: nadD.
Nicotinamide D-ribonucleotide <=> Nicotinate D-ribonucleotide. Nicotinamide D-ribonucleotide + H2O <=> Nicotinate D-ribonucleotide + Ammonia (R02322, EC 3.5.1.42). Catalysed by nicotinamide-nucleotide amidase: J7445_10530.
Deoxyuridine <=> dUMP. dUMP + H2O <=> Deoxyuridine + Orthophosphate (R02102, EC 3.1.3.5). Catalysed by 5'/3'-nucleotidase: surE.
(R)-S-Lactoylglutathione <=> Methylglyoxal. (R)-S-Lactoylglutathione <=> Glutathione + Methylglyoxal (R02530, EC 4.4.1.5). Catalysed by lactoylglutathione lyase: gloA (J7445_06255).
beta-D-Fructose 6-phosphate <=> alpha-D-Glucose 6-phosphate. alpha-D-Glucose 6-phosphate <=> beta-D-Fructose 6-phosphate (R02740, EC 5.3.1.9). Catalysed by glucose-6-phosphate isomerase: pgi.
2-Deoxy-D-ribose 5-phosphate <=> Deoxyribose. 2-Deoxy-D-ribose 5-phosphate + ADP <=> Deoxyribose + ATP (R02750, EC 2.7.1.15). Catalysed by ribokinase: J7445_01165.
3-Oxoacyl-[acyl-carrier protein] <=> (3R)-3-Hydroxyacyl-[acyl-carrier protein]. (3R)-3-Hydroxyacyl-[acyl-carrier protein] + NADP+ <=> 3-Oxoacyl-[acyl-carrier protein] + NADPH + H+ (R02767, EC 1.1.1.100). Catalysed by 3-oxoacyl-[acyl-carrier protein] reductase: fabG.
(3R)-3-Hydroxyacyl-[acyl-carrier protein] <=> trans-2,3-Dehydroacyl-[acyl-carrier protein]. (3R)-3-Hydroxyacyl-[acyl-carrier protein] <=> trans-2,3-Dehydroacyl-[acyl-carrier protein] + H2O (R10208, EC 4.2.1.59). Catalysed by 3-hydroxyacyl-[acyl-carrier-protein] dehydratase: fabZ.
UDP-N-acetylmuramoyl-L-alanine <=> UDP-N-acetylmuramoyl-L-alanyl-D-glutamate. ATP + UDP-N-acetylmuramoyl-L-alanine + D-Glutamate <=> ADP + Orthophosphate + UDP-N-acetylmuramoyl-L-alanyl-D-glutamate (R02783, EC 6.3.2.9). Catalysed by UDP-N-acetylmuramoylalanine--D-glutamate ligase: J7445_09470.
UDP-N-acetylmuramoyl-L-alanyl-gamma-D-glutamyl-L-lysine <=> UDPMurNAc(oyl-L-Ala-D-gamma-Glu-L-Lys-D-Ala-D-Ala). ATP + UDP-N-acetylmuramoyl-L-alanyl-gamma-D-glutamyl-L-lysine + D-Alanyl-D-alanine <=> ADP + Orthophosphate + UDPMurNAc(oyl-L-Ala-D-gamma-Glu-L-Lys-D-Ala-D-Ala) (R04573, EC 6.3.2.10). Catalysed by UDP-N-acetylmuramoyl-tripeptide--D-alanyl-D-alanine ligase: J7445_11445.
UDPMurNAc(oyl-L-Ala-D-gamma-Glu-L-Lys-D-Ala-D-Ala) <=> MurAc(oyl-L-Ala-D-gamma-Glu-L-Lys-D-Ala-D-Ala)-diphospho-undecaprenol. UDPMurNAc(oyl-L-Ala-D-gamma-Glu-L-Lys-D-Ala-D-Ala) + di-trans,poly-cis-Undecaprenyl phosphate <=> UMP + MurAc(oyl-L-Ala-D-gamma-Glu-L-Lys-D-Ala-D-Ala)-diphospho-undecaprenol (R05629, EC 2.7.8.13). Catalysed by phospho-N-acetylmuramoyl-pentapeptide-transferase: J7445_11460.
MurAc(oyl-L-Ala-D-gamma-Glu-L-Lys-D-Ala-D-Ala)-diphospho-undecaprenol <=> Undecaprenyl-diphospho-N-acetylmuramoyl-(N-acetylglucosamine)-L-alanyl-gamma-D-glutamyl-L-lysyl-D-alanyl-D-alanine. MurAc(oyl-L-Ala-D-gamma-Glu-L-Lys-D-Ala-D-Ala)-diphospho-undecaprenol + UDP-N-acetyl-alpha-D-glucosamine <=> Undecaprenyl-diphospho-N-acetylmuramoyl-(N-acetylglucosamine)-L-alanyl-gamma-D-glutamyl-L-lysyl-D-alanyl-D-alanine + UDP (R05662, EC 2.4.1.227). Catalysed by UDP-N-acetylglucosamine--N-acetylmuramyl-(pentapeptide) pyrophosphoryl-undecaprenol N-acetylglucosamine transferase: murG.
XTP <=> Xanthosine 5'-phosphate. XTP + H2O <=> Xanthosine 5'-phosphate + Diphosphate (R02720, EC 3.6.1.66). Catalysed by XTP/dITP diphosphohydrolase: rdgB.
Pantetheine <=> Pantetheine 4'-phosphate. ATP + Pantetheine <=> ADP + Pantetheine 4'-phosphate (R02971, EC 2.7.1.33). Catalysed by biotin---[acetyl-CoA-carboxylase] ligase / type III pantothenate kinase: J7445_08670.
3-Mercaptolactate <=> Mercaptopyruvate. 3-Mercaptolactate + NAD+ <=> Mercaptopyruvate + NADH + H+ (R03104, EC 1.1.1.27). Catalysed by L-lactate dehydrogenase: J7445_06535.
UDP-N-acetylmuramoyl-L-alanine <=> UDP-N-acetylmuramate. ATP + UDP-N-acetylmuramate + L-Alanine <=> ADP + Orthophosphate + UDP-N-acetylmuramoyl-L-alanine (R03193, EC 6.3.2.8). Catalysed by UDP-N-acetylmuramate--alanine ligase: J7445_09435.
O-Acetyl-L-homoserine <=> L-Cystathionine. O-Acetyl-L-homoserine + L-Cysteine <=> L-Cystathionine + Acetate (R03217, EC 2.5.1.48). Catalysed by cystathionine gamma-synthase: J7445_03345.
4-Trimethylammoniobutanal <=> 4-Trimethylammoniobutanoate. 4-Trimethylammoniobutanal + NAD+ + H2O <=> 4-Trimethylammoniobutanoate + NADH + H+ (R03283, EC 1.2.1.3). Catalysed by aldehyde dehydrogenase (NAD+): J7445_01110.
3-Hydroxyphenylacetate <=> 3,4-Dihydroxyphenylacetate. 3-Hydroxyphenylacetate + Oxygen + NADH + H+ <=> 3,4-Dihydroxyphenylacetate + NAD+ + H2O (R03299, EC 1.14.14.9). Catalysed by flavin reductase (NADH): hpaC.
3'-AMP <=> Adenosine. 3'-AMP + H2O <=> Adenosine + Orthophosphate (R01562, EC 3.1.3.6). Catalysed by 5'/3'-nucleotidase: surE.
3'-UMP <=> Uridine. 3'-UMP + H2O <=> Uridine + Orthophosphate (R01877, EC 3.1.3.6). Catalysed by 5'/3'-nucleotidase: surE.
Carbamate <=> Carbamoyl phosphate. ATP + Carbamate <=> ADP + Carbamoyl phosphate (R01395, EC 6.3.5.5). Catalysed by carbamoyl-phosphate synthase large subunit: carB, J7445_11535; carbamoyl-phosphate synthase small subunit: carA.
D-Allose 6-phosphate <=> D-Allulose 6-phosphate (R09030, EC 5.3.1.6). Catalysed by ribose 5-phosphate isomerase B: J7445_09550.
Linoleate <=> Phosphatidylcholine. Phosphatidylcholine + H2O <=> 1-Acyl-sn-glycero-3-phosphocholine + Linoleate (R07064, EC 3.1.1.4). Catalysed by phospholipase A1/A2: J7445_08215.
Glutaminyl-tRNA <=> L-Glutamine. ATP + L-Glutamine + tRNA(Gln) <=> AMP + Diphosphate + Glutaminyl-tRNA (R03652, EC 6.1.1.18). Catalysed by glutaminyl-tRNA synthetase: J7445_01745.
Phylloquinone <=> Phylloquinol. Phylloquinone + NADH + H+ <=> Phylloquinol + NAD+ (R03816, EC 1.6.5.2). Catalysed by NAD(P)H dehydrogenase (quinone): wrbA.
Glutaminyl-tRNA <=> L-Glutamyl-tRNA(Gln). Glutaminyl-tRNA + L-Glutamate + Orthophosphate + ADP <=> L-Glutamyl-tRNA(Gln) + L-Glutamine + ATP + H2O (R03905, EC 6.3.5.7). Catalysed by aspartyl-tRNA(Asn)/glutamyl-tRNA(Gln) amidotransferase subunit A: gatA (J7445_04410); aspartyl-tRNA(Asn)/glutamyl-tRNA(Gln) amidotransferase subunit B: gatB (J7445_04420); aspartyl-tRNA(Asn)/glutamyl-tRNA(Gln) amidotransferase subunit C: gatC (J7445_04405).
3'-CMP <=> Cytidine. 3'-CMP + H2O <=> Cytidine + Orthophosphate (R02370, EC 3.1.3.6). Catalysed by 5'/3'-nucleotidase: surE.
O-1-Alk-1-enyl-2-acyl-sn-glycero-3-phosphoethanolamine <=> 1-Alkenyl-2-acylglycerol. O-1-Alk-1-enyl-2-acyl-sn-glycero-3-phosphoethanolamine + H2O <=> 1-Alkenyl-2-acylglycerol + Ethanolamine phosphate (R07381, EC 3.1.4.3). Catalysed by phospholipase C: J7445_06055.
5-Hydroxyindoleacetaldehyde <=> 5-Hydroxyindoleacetate. 5-Hydroxyindoleacetaldehyde + NAD+ + H2O <=> 5-Hydroxyindoleacetate + H+ + NADH (R04903, EC 1.2.1.3). Catalysed by aldehyde dehydrogenase (NAD+): J7445_01110.
L-Selenocysteine <=> L-Selenocystathionine. O-Phosphorylhomoserine + L-Selenocysteine <=> L-Selenocystathionine + Orthophosphate (R04944, EC 2.5.1.48). Catalysed by cystathionine gamma-synthase: J7445_03345.
Selenohomocysteine <=> L-Selenomethionine. Selenohomocysteine + 5-Methyltetrahydropteroyltri-L-glutamate <=> L-Selenomethionine + Tetrahydropteroyltri-L-glutamate (R09365, EC 2.1.1.14). Catalysed by 5-methyltetrahydropteroyltriglutamate--homocysteine methyltransferase: metE.
L-Selenomethionine <=> Selenomethionyl-tRNA(Met). ATP + L-Selenomethionine + tRNA(Met) <=> AMP + Diphosphate + Selenomethionyl-tRNA(Met) (R04773, EC 6.1.1.10). Catalysed by methionyl-tRNA synthetase: metG (J7445_10605).
L-Selenocysteine <=> L-Selenocystathionine. O-Succinyl-L-homoserine + L-Selenocysteine <=> L-Selenocystathionine + Succinate (R04946, EC 2.5.1.48). Catalysed by cystathionine gamma-synthase: J7445_03345.
Guanosine 3'-phosphate <=> Guanosine. Guanosine 3'-phosphate + H2O <=> Guanosine + Orthophosphate (R02148, EC 3.1.3.6). Catalysed by 5'/3'-nucleotidase: surE.
trans-3-Chloroacrylic acid <=> trans-3-Chloroallyl aldehyde. trans-3-Chloroallyl aldehyde + H2O <=> trans-3-Chloroacrylic acid + 2 H+ (R05237, EC 1.2.1.3). Catalysed by aldehyde dehydrogenase (NAD+): J7445_01110.
trans-3-Chloroallyl aldehyde <=> trans-3-Chloro-2-propene-1-ol. trans-3-Chloro-2-propene-1-ol + NAD+ <=> trans-3-Chloroallyl aldehyde + NADH + H+ (R05233, EC 1.1.1.1). Catalysed by S-(hydroxymethyl)glutathione dehydrogenase / alcohol dehydrogenase: J7445_05530; acetaldehyde dehydrogenase / alcohol dehydrogenase: adhE; alcohol dehydrogenase, propanol-preferring: adhP.
cis-3-Chloroacrylic acid <=> cis-3-Chloroallyl aldehyde. cis-3-Chloroallyl aldehyde + H2O <=> cis-3-Chloroacrylic acid + 2 H+ (R05238, EC 1.2.1.3). Catalysed by aldehyde dehydrogenase (NAD+): J7445_01110.
cis-3-Chloroallyl aldehyde <=> cis-3-Chloro-2-propene-1-ol. cis-3-Chloro-2-propene-1-ol + NAD+ <=> cis-3-Chloroallyl aldehyde + NADH + H+ (R05234, EC 1.1.1.1). Catalysed by S-(hydroxymethyl)glutathione dehydrogenase / alcohol dehydrogenase: J7445_05530; acetaldehyde dehydrogenase / alcohol dehydrogenase: adhE; alcohol dehydrogenase, propanol-preferring: adhP.
Chloroacetic acid <=> Chloroacetaldehyde. Chloroacetaldehyde + NAD+ + H2O <=> Chloroacetic acid + NADH + H+ (R05286, EC 1.2.1.3). Catalysed by aldehyde dehydrogenase (NAD+): J7445_01110.
1-(1-Alkenyl)-sn-glycero-3-phosphoethanolamine <=> O-1-Alk-1-enyl-2-acyl-sn-glycero-3-phosphoethanolamine. O-1-Alk-1-enyl-2-acyl-sn-glycero-3-phosphoethanolamine + H2O <=> 1-(1-Alkenyl)-sn-glycero-3-phosphoethanolamine + Carboxylate (R07379, EC 3.1.1.4). Catalysed by phospholipase A1/A2: J7445_08215.
FADH2 <=> FAD. FADH2 + NAD+ <=> FAD + NADH + H+ (R09748, EC 1.5.1.36). Catalysed by flavin reductase (NADH): hpaC.
Reduced riboflavin <=> Riboflavin. Reduced riboflavin + NAD+ <=> Riboflavin + NADH + H+ (R09750, EC 1.5.1.36). Catalysed by flavin reductase (NADH): hpaC.
L-Allothreonine <=> L-2-Amino-3-oxobutanoic acid. L-Allothreonine + NADP+ <=> L-2-Amino-3-oxobutanoic acid + NADPH + H+ (R10851, EC 1.1.1.381). Catalysed by 3-hydroxy acid dehydrogenase / malonic semialdehyde reductase: J7445_02770.
(S)-2-Aminobutanoate <=> 2-Oxobutanoate. (S)-2-Aminobutanoate + 2-Oxoglutarate <=> 2-Oxobutanoate + L-Glutamate (R10991, EC 2.6.1.42). Catalysed by branched-chain amino acid aminotransferase: ilvE.
(S)-2-Aminobutanoate <=> gamma-L-Glutamyl-L-2-aminobutyrate. ATP + L-Glutamate + (S)-2-Aminobutanoate <=> ADP + Orthophosphate + gamma-L-Glutamyl-L-2-aminobutyrate (R10993, EC 6.3.2.2). Catalysed by glutamate---cysteine ligase: gshA.
gamma-L-Glutamyl-L-2-aminobutyrate <=> Ophthalmate. ATP + gamma-L-Glutamyl-L-2-aminobutyrate + Glycine <=> ADP + Orthophosphate + Ophthalmate (R10994, EC 6.3.2.3). Catalysed by glutathione synthase: gshB.
H. pylori KDO2-lipid IVA <=> Stearoyl-KDO2-lipid IVA. Octadecanoyl-[acyl-carrier protein] + H. pylori KDO2-lipid IVA <=> Stearoyl-KDO2-lipid IVA + Acyl-carrier protein (R12193, EC 2.3.1.-). Catalysed by Kdo2-lipid IVA lauroyltransferase/acyltransferase: J7445_00550, J7445_11780.
Acyl-[acyl-carrier protein] <=> Acyl phosphate. Acyl-[acyl-carrier protein] + Orthophosphate <=> Acyl phosphate + Acyl-carrier protein (R12240, EC 2.3.1.274). Catalysed by phosphate acyltransferase: plsX (J7445_08425).
Acyl-[acyl-carrier protein] + Malonyl-[acyl-carrier protein] <=> 3-Oxoacyl-[acyl-carrier protein] + CO2 + Acyl-carrier protein (R02768, EC 2.3.1.179). Catalysed by 3-oxoacyl-[acyl-carrier-protein] synthase II: fabF.

Other genes on the map
ccoN (J7445_00595): cytochrome-c oxidase, cbb3-type subunit I [K00404; EC 7.1.1.9]
ccoO (J7445_00600): cytochrome c oxidase cbb3-type subunit II [K00405]
ccoP (J7445_00610): cytochrome c oxidase cbb3-type subunit III [K00406]
J7445_00605: CcoQ/FixQ family Cbb3-type cytochrome c oxidase assembly chaperone [K00407]
petA (J7445_08840): ubiquinol-cytochrome c reductase iron-sulfur subunit [K00411; EC 7.1.1.8]
atpB (J7445_00655): F-type H+-transporting ATPase subunit a [K02108]
J7445_00665: F0F1 ATP synthase subunit B [K02109]
atpE (J7445_00660): F-type H+-transporting ATPase subunit c [K02110]
J7445_00675: F0F1 ATP synthase subunit alpha [K02111; EC 7.1.2.2, 7.2.2.1]
atpD (J7445_00685): F0F1 ATP synthase subunit beta [K02112; EC 7.1.2.2, 7.2.2.1]
atpG (J7445_00680): F-type H+-transporting ATPase subunit gamma [K02115]
waaC (J7445_10150): lipopolysaccharide heptosyltransferase I [K02841; EC 2.4.99.23]
waaF (J7445_06435): lipopolysaccharide heptosyltransferase II [K02843; EC 2.4.99.24]
rfaQ (J7445_00565): putative lipopolysaccharide heptosyltransferase III [K02849; EC 2.4.99.25]
J7445_11420: penicillin-binding protein 2 [K03587; EC 3.4.16.4]
mtgA (J7445_01020): monofunctional biosynthetic peptidoglycan transglycosylase [K03814; EC 2.4.99.28]
J7445_11625: penicillin-binding protein 1A [K05366; EC 2.4.99.28, 3.4.16.4]
mrdA (J7445_04385): penicillin-binding protein 2 [K05515; EC 3.4.16.4]
J7445_05810: D-alanyl-D-alanine carboxypeptidase [K07258; EC 3.4.16.4]
dacB (J7445_08185): D-alanyl-D-alanine carboxypeptidase/D-alanyl-D-alanine-endopeptidase [K07259; EC 3.4.16.4, 3.4.21.-]

Modules complete in this genome
Valine/isoleucine biosynthesis, pyruvate => valine / 2-oxobutanoate => isoleucine (M00019)
Cysteine biosynthesis, serine => cysteine (M00021)
Shikimate pathway, phosphoenolpyruvate + erythrose-4P => chorismate (M00022)
Tryptophan biosynthesis, chorismate => tryptophan (M00023)
Phenylalanine biosynthesis, chorismate => phenylpyruvate => phenylalanine (M00024)
Tyrosine biosynthesis, chorismate => HPP => tyrosine (M00025)
Tetrahydrofolate biosynthesis, GTP => THF (M00126)
Histidine biosynthesis, PRPP => histidine (M00026)
Ornithine biosynthesis, glutamate => ornithine (M00028)
De novo purine biosynthesis, PRPP + glutamine => IMP (M00048)
Adenine ribonucleotide biosynthesis, IMP => ADP,ATP (M00049)
Guanine ribonucleotide biosynthesis, IMP => GDP,GTP (M00050)
Pyrimidine ribonucleotide biosynthesis, UMP => UDP/UTP,CDP/CTP (M00052)
Cytochrome c oxidase, cbb3-type (M00156)
Deoxyribonucleotide biosynthesis, ADP/GDP/CDP/UDP => dATP/dGTP/dCTP/dUTP (M00053)
beta-Oxidation, acyl-CoA synthesis (M00086)
CMP-KDO biosynthesis, ribulose-5P => CMP-KDO (M00063)
ADP-LDmanHep biosynthesis, sedoheptulose-7P => ADP-LDmanHep (M00064)
C1-unit interconversion, prokaryotes (M00140)
NADH:quinone oxidoreductase, prokaryotes (M00144)
Succinate dehydrogenase, prokaryotes (M00149)
Citrate cycle, first carbon oxidation, oxaloacetate => 2-oxoglutarate (M00010)
Citrate cycle, second carbon oxidation, 2-oxoglutarate => oxaloacetate (M00011)
Glycolysis, core module involving three-carbon compounds (M00002)
Pentose phosphate pathway (Pentose phosphate cycle) (M00004)
PRPP biosynthesis, ribose-5P => PRPP (M00005)
Pentose phosphate pathway, oxidative phase, glucose-6P => ribulose-5P (M00006)
NAD biosynthesis, aspartate => quinolinate => NAD (M00115)
Glutathione biosynthesis, glutamate => glutathione (M00118)
Pentose phosphate pathway, non-oxidative phase, fructose-6P => ribose-5P (M00007)
Entner-Doudoroff pathway, glucose-6P => glyceraldehyde-3P + pyruvate (M00008)
Citrate cycle (TCA cycle, Krebs cycle) (M00009)
Proline biosynthesis, glutamate => proline (M00015)
Lysine biosynthesis, succinyl-DAP pathway, aspartate => lysine (M00016)
Threonine biosynthesis, aspartate => homoserine => threonine (M00018)
Coenzyme A biosynthesis, pantothenate => CoA (M00120)
Heme biosynthesis, plants and bacteria, glutamate => heme (M00121)
Cytochrome bc1 complex respiratory unit (M00151)
UDP-Glc biosynthesis, Glc => UDP-Glc (M00549)
Glycine cleavage system (M00621)
Isoleucine biosynthesis, threonine => 2-oxobutanoate => isoleucine (M00570)
Pimeloyl-ACP biosynthesis, BioC-BioH pathway, malonyl-ACP => pimeloyl-ACP (M00572)
F-type ATPase, prokaryotes and chloroplasts (M00157)
Phosphate acetyltransferase-acetate kinase pathway, acetyl-CoA => acetate (M00579)
Leucine biosynthesis, 2-oxoisovalerate => 2-oxoisocaproate (M00432)
Fatty acid biosynthesis, initiation (M00082)
Fatty acid biosynthesis, elongation (M00083)
CAM (Crassulacean acid metabolism), dark (M00168)
Pyruvate oxidation, pyruvate => acetyl-CoA (M00307)
Phosphatidylethanolamine (PE) biosynthesis, PA => PS => PE (M00093)
Arginine biosynthesis, ornithine => arginine (M00844)
Siroheme biosynthesis, glutamyl-tRNA => siroheme (M00846)
dTDP-L-Rha biosynthesis, Glc-1P => dTDP-L-Rha (M00793)
Lipoic acid biosynthesis, plants and bacteria, octanoyl-ACP => dihydrolipoyl-E2/H (M00881)
Molybdenum cofactor biosynthesis, GTP => molybdenum cofactor (M00880)
Pyrimidine deoxyribonucleotide biosynthesis, UDP => dTTP (M00938)
Proline degradation, proline => glutamate (M00970)
UDP-GlcNAc biosynthesis, prokaryotes, Fru-6P => UDP-GlcNAc (M00909)
UDP-MurNAc biosynthesis, Fru-6P => UDP-MurNAc (M00995)
PreQ1 biosynthesis, GTP => 7-Aminomethyl-7-deazaguanine (M00988)
UDP-MurNAc biosynthesis, anhMurNAc => UDP-MurNAc (M00996)
Methylcitrate cycle (M00982)

Related pathways
Glycolysis / Gluconeogenesis; Citrate cycle (TCA cycle); Pentose phosphate pathway; Pentose and glucuronate interconversions; Fructose and mannose metabolism; Galactose metabolism; Fatty acid biosynthesis; Fatty acid degradation; Mycolic acid biosynthesis; Ubiquinone and other terpenoid-quinone biosynthesis; Oxidative phosphorylation; Arginine biosynthesis; Purine metabolism; Pyrimidine metabolism; Alanine, aspartate and glutamate metabolism; Glycine, serine and threonine metabolism; Monobactam biosynthesis; Cysteine and methionine metabolism; Valine, leucine and isoleucine degradation; Valine, leucine and isoleucine biosynthesis; Lysine biosynthesis; Lysine degradation; Arginine and proline metabolism; Carbapenem biosynthesis; Histidine metabolism; Tyrosine metabolism; Phenylalanine metabolism; Benzoate degradation; Tryptophan metabolism; Phenylalanine, tyrosine and tryptophan biosynthesis; Novobiocin biosynthesis; beta-Alanine metabolism; Taurine and hypotaurine metabolism; Selenocompound metabolism; Cyanoamino acid metabolism; D-Amino acid metabolism; Glutathione metabolism; Starch and sucrose metabolism; Amino sugar and nucleotide sugar metabolism; Streptomycin biosynthesis; Polyketide sugar unit biosynthesis; Acarbose and validamycin biosynthesis; Lipopolysaccharide biosynthesis; O-Antigen nucleotide sugar biosynthesis; Exopolysaccharide biosynthesis; Peptidoglycan biosynthesis; Teichoic acid biosynthesis; Glycerolipid metabolism; Inositol phosphate metabolism; Glycerophospholipid metabolism; Ether lipid metabolism; alpha-Linolenic acid metabolism; Pyruvate metabolism; Chloroalkane and chloroalkene degradation; Naphthalene degradation; Glyoxylate and dicarboxylate metabolism; Nitrotoluene degradation; Propanoate metabolism; Butanoate metabolism; C5-Branched dibasic acid metabolism; One carbon pool by folate; Methane metabolism; Carbon fixation by Calvin cycle; Other carbon fixation pathways; Thiamine metabolism; Riboflavin metabolism; Vitamin B6 metabolism; Nicotinate and nicotinamide metabolism; Pantothenate and CoA biosynthesis; Biotin metabolism; Lipoic acid metabolism; Folate biosynthesis; Porphyrin metabolism; Terpenoid backbone biosynthesis; Carotenoid biosynthesis; Nitrogen metabolism; Sulfur metabolism; Biosynthesis of various plant secondary metabolites
